Vitamin B6 metabolism in Roseburia intestinalis M50/1
Subsystem of Roseburia_intestinalis_M50/1_SEED_model (LuisSoares/MMinte), a genome-scale metabolic model of Roseburia intestinalis M50/1. It holds 7 reactions and 7 genes.
The model file names no subsystems; reactions are grouped by the subsystem or pathway that their identifiers have in BiGG, VMH, KEGG or MetaCyc, so a group may be only a fragment of its pathway.

1. D-erythrose 4-phosphate:NAD+ oxidoreductase, EC 1.2.1.72
   H2O + NAD + D-Erythrose4-phosphate -> NADH + 2 H+ + 4-Phosphoerythronate  (cytosol_0)
   Genes: fig|657315.3.peg.1120

2. ATP:pyridoxal 5'-phosphotransferase, EC 2.7.1.35
   ATP + Pyridoxal <-> ADP + Pyridoxal phosphate + H+  (cytosol_0)
   Genes: fig|657315.3.peg.2163

3. O-Phospho-4-hydroxy-L-threonine phospho-lyase (adding water), EC 4.2.3.1
   H2O + 4-(Phosphonooxy)-threonine -> Phosphate + 4-Hydroxy-L-threonine  (cytosol_0)
   Genes: RefSeq.657315.3.FP929049.CDS.2224847.2226337.fwd or fig|657315.3.peg.3340

4. ATP pyridoxine 5 phosphotransferase, EC 2.7.1.-, 2.7.1.35
   ATP + Pyridoxol <-> ADP + H+ + Pyridoxine phosphate  (cytosol_0)
   Genes: fig|657315.3.peg.2163

5. ATP:pyridoxal 5'-phosphotransferase, EC 2.7.1.35
   ATP + PM <-> ADP + H+ + Pyridoxamine phosphate  (cytosol_0)
   Genes: fig|657315.3.peg.2163

6. Pyridoxal 5 phosphate synthase
   L-Glutamine + Glyceraldehyde3-phosphate + D-Ribulose5-phosphate -> 3 H2O + Phosphate + Pyridoxal phosphate + L-Glutamate + H+  (cytosol_0)
   Genes: fig|657315.3.peg.1965

7. O-Phospho-4-hydroxy-L-threonine:2-oxoglutarate aminotransferase, EC 2.6.1.52
   2-Oxoglutarate + 4-(Phosphonooxy)-threonine <-> L-Glutamate + 2-Oxo-3-hydroxy-4-phosphobutanoate  (cytosol_0)
   Genes: fig|657315.3.peg.2397 or RefSeq.657315.3.FP929049.CDS.1306691.1307773.fwd